One subsystem of L_lactis_NZ9000 (DriesClose/Validation-PaRMMoSaHN), a genome-scale metabolic model of an organism or community that the file does not name: 7 reactions and 1 gene.

1. GTP 7,8-8,9-dihydrolase, EC 3.5.4.16
   H2O + GTP => 2 H+ + Formate + 7,8-Dihydroneopterin 3'-triphosphate  (cytosol)
   Genes: KDHFCO_07010

2. formamidopyrimidine nucleoside triphosphate amidohydrolase, EC 3.5.4.16
   H2O + Formamidopyrimidine nucleoside triphosphate <=> H+ + Formate + 2,5-Diaminopyrimidine nucleoside triphosphate  (cytosol)
   Genes: KDHFCO_07010

3. 2,5-Diaminopyrimidine nucleoside triphosphate mutase, EC 3.5.4.16
   2,5-Diaminopyrimidine nucleoside triphosphate <=> 2,5-Diamino-6-(5'-triphosphoryl-3',4'-trihydroxy-2'-oxopentyl)- amino-4-oxopyrimidine  (cytosol)
   Genes: KDHFCO_07010

4. 2-Amino-4-hydroxy-6-(erythro-1,2,3-trihydroxypropyl) dihydropteridine triphosphate hydrolase, EC 3.5.4.16
   2,5-Diamino-6-(5'-triphosphoryl-3',4'-trihydroxy-2'-oxopentyl)- amino-4-oxopyrimidine => H2O + 7,8-Dihydroneopterin 3'-triphosphate  (cytosol)
   Genes: KDHFCO_07010

5. GTP 8,9-hydrolase, EC 3.5.4.16
   H2O + GTP => H+ + Formamidopyrimidine nucleoside triphosphate  (cytosol)
   Genes: KDHFCO_07010

6. ATP:2-amino-4-hydroxy-6-hydroxymethyl-7,8-dihydropteridine 6'-pyrophosphotransferase, EC 2.7.6.3
   ATP + 6-hydroxymethyl dihydropterin => H+ + AMP + 2-Amino-4-hydroxy-6-hydroxymethyl-7-8-dihydropteridinediphosphate  (cytosol)
   Genes: KDHFCO_07010

7. 2-amino-4-hydroxy-6-hydroxymethyldihydropteridine diphosphokinase, EC 2.7.6.3
   ATP + 2-amino-6-[1-hydroxyethyl]-7-methyl-7,8-dihydropterin => 2 H+ + AMP + [1-(2-amino-7-methyl-4-oxo-7,8-dihydro-3H-pteridin-6-yl)]ethyl diphosphate  (cytosol)
   Genes: KDHFCO_07010

Subsystem: 6-hydroxymethyl-dihydropterin diphosphate biosynthesis IV (Plasmodium)